Nitrogen metabolism in Escherichia coli str. K-12 substr. W3110
Subsystem of Escherichia coli W3110 (ModelSEED/ProjectNotebooks), a genome-scale metabolic model of Escherichia coli str. K-12 substr. W3110. It holds 5 reactions and 5 genes.
The model file names no subsystems; reactions are grouped by the subsystem or pathway that their identifiers have in BiGG, VMH, KEGG or MetaCyc, so a group may be only a fragment of its pathway.

1. Carbonic acid hydro-lyase, EC 4.2.1.1
   H2CO3 + H+ <-> CO2 + H2O  (cytosol)
   Genes: peg_123 or peg_327

2. ammonia:ferricytochrome-c oxidoreductase, EC 1.7.2.2
   6 Cytochrome c3+ + 2 H2O + NH3 <-> Nitrite + 8 H+ + 6 Cytochrome c2+  (cytosol)
   Genes: peg_3907

3. ammonium-hydroxide:NADP+ oxidoreductase, EC 1.6.6.-, 1.7.1.15, 1.7.1.4
   3 NADH + Nitrite + 5 H+ -> 3 NAD + 2 H2O + NH3  (cytosol)
   Genes: peg_3760 and peg_3759

4. ammonium-hydroxide:NAD(P)+ oxidoreductase, EC 1.7.1.4
   3 NADPH + Nitrite + 5 H+ -> 3 NADP + 2 H2O + NH3  (cytosol)
   Genes: peg_3760 and peg_3759

5. carbamate hydro-lyase, EC 3.5.1.110, 4.2.1.104
   Carbamate + 2 H+ <-> CO2 + NH3  (cytosol)
   Genes: none (spontaneous)